One subsystem of LPL_RA11 (Devlin-Moyer/macaw), a genome-scale metabolic model of Lactiplantibacillus plantarum WCFS1: 3 reactions and 3 genes.

- L-cystathionine => 2-aminoprop-2-enoate + L-homocysteine + H+ in the system. cystathionine beta-lyase;L-cystathione beta-lyase;cystathionine-beta-lyase, encoded by lp_3517.
- N5-methyltetrahydropteroyl tri-L-glutamate + L-homocysteine <=> tetrahydropteroyl tri-L-glutamate + L-methionine in the system. methionine synthase;cobalamin-independent methionine synthase;5-methyltetrahydropteroyltriglutamate:homocysteine S-methyltransferase;homocysteine methyltransferase;cobalamin-independent homocysteine transmethylase (EC 2.1.1.14), encoded by lp_1375.
- S-methyl-L-methionine + L-homocysteine => 2 L-methionine + H+ in the system. homocysteine S-methyltransferase;S-methylmethionine homocysteine methyltransferase;S-methylmethionine:homocysteine S-methyltransferase (EC 2.1.1.10), encoded by lp_1298.

Genes: lp_1375, lp_3517, lp_1298

Subsystem: L-methionine biosynthesis II